ursodeoxycholate biosynthesis (bacteria) in an organism or community that the file does not name
Subsystem of BT (cumbof/muODE), a genome-scale metabolic model of an organism or community that the file does not name. It holds 4 reactions and 1 gene.

1. 3alpha,7alpha,12alpha-Trihydroxy-5beta-cholanate:NAD+ 7-oxidoreductase (rxn02012_c0), EC 1.1.1.159
   NAD + Cholate => H+ + NADH + 3alpha,12alpha-Dihydroxy-7-oxo-5beta-cholanate  (cytosol)
   Genes: CP092641_1_4654

2. chenodeoxycholate dehydrogenase chenodeoxycholate dehydrogenase (rxn42818_c0), EC 1.1.1.159
   NAD + Chenodiol => H+ + NADH + (3alpha,5beta)-3-hydroxy-7-oxocholan-24-oate  (cytosol)
   Genes: CP092641_1_4654

3. 7-alpha hydroxysteroid dehydrogenase, NAD+ dependent, cholate specific (rxn90068_c0), EC 1.1.1.159
   NAD [cytosol] + Cholate [extracellular space] => H+ [cytosol] + NADH [cytosol] + 3alpha,12alpha-Dihydroxy-7-oxo-5beta-cholanate [extracellular space]
   Genes: CP092641_1_4654

4. 7-alpha hydroxysteroid dehydrogenase, NAD+ dependent (rxn90077_c0), EC 1.1.1.159
   NAD [cytosol] + Chenodiol [extracellular space] => H+ [cytosol] + NADH [cytosol] + (3alpha,5beta)-3-hydroxy-7-oxocholan-24-oate [extracellular space]
   Genes: CP092641_1_4654